One subsystem of AGORA2 Escherichia coli 2865200, a genome-scale metabolic model of Escherichia coli 2865200, version 2.01: 15 reactions and 23 genes.

reaction | equation | compartment | EC | gene rule | PMID
4-amino-5-hydroxymethyl-2-methylpyrimidine synthetase | 5-amino-1-(5-phospho-D-ribosyl)imidazole + H2O → 4-Amino-5-hydroxymethyl-2-methylpyrimidine + glycolaldehyde + 0.5 O2 + phosphate | cytosol | - | EC2865200_RS04500 | -
hydroxymethylpyrimidine kinase (ATP) | 4-Amino-5-hydroxymethyl-2-methylpyrimidine + ATP → 4-Amino-2-methyl-5-phosphomethylpyrimidine + ADP + H+ | cytosol | 2.7.1.49 | EC2865200_RS13745 | -
phosphomethylpyrimidine kinase | 4-Amino-2-methyl-5-phosphomethylpyrimidine + ATP → 2-Methyl-4-amino-5-hydroxymethylpyrimidine diphosphate + ADP | cytosol | 2.7.4.7 | 1116026.3.2361_18.peg | -
thiamine-phosphate diphosphorylase | 2-Methyl-4-amino-5-hydroxymethylpyrimidine diphosphate + 4-Methyl-5-(2-phosphoethyl)-thiazole + H+ → Diphosphate + Thiamin monophosphate | cytosol | 2.5.1.3 | EC2865200_RS04505 | -
Thiamin Phosphatase | H2O + Thiamin monophosphate → phosphate + Thiamin | cytosol | 3.1.3.1, 3.1.3.100, 3.1.3.2 | WP_001710390.1 | -
thiamine kinase | ATP + Thiamin → ADP + H+ + Thiamin monophosphate | cytosol | 2.7.1.89 | EC2865200_RS18495 or WP_001116551.1 | -
thiamine-phosphate kinase | ATP + Thiamin monophosphate → ADP + Thiamine diphosphate | cytosol | 2.7.4.16 | EC2865200_RS22295 or WP_000742089.1 | -
Thiamine-phosphate diphosphorylase | 2-Methyl-4-amino-5-hydroxymethylpyrimidine diphosphate + 4-Methyl-5-[2-(phosphonooxy)ethyl]-1,3-thiazole-2-carboxylate + 2 H+ ⇌ CO2 + Diphosphate + Thiamin monophosphate | cytosol | - | 1116026.3.4369_5.peg | -
thiaminase | H2O + Thiamin → 4-Amino-5-hydroxymethyl-2-methylpyrimidine + 4-Methyl-5-(2-hydroxyethyl)-thiazole + H+ | cytosol | 3.5.99.2 | WP_001484403.1 or EC2865200_RS21140 or WP_000766900.1 | -
hydroxyethylthiazole kinase | 4-Methyl-5-(2-hydroxyethyl)-thiazole + ATP → 4-Methyl-5-(2-phosphoethyl)-thiazole + ADP + H+ | cytosol | 2.7.1.50 | WP_001195590.1 or EC2865200_RS13740 | -
4-amino-2-methyl-5-phosphomethylpyrimidine synthetase | 5-amino-1-(5-phospho-D-ribosyl)imidazole + H2O + NAD+ → 4-Amino-2-methyl-5-phosphomethylpyrimidine + 2 Formate + 3 H+ + NADH | cytosol | - | - | -
4-amino-2-methyl-5-phosphomethylpyrimidine synthetase | 5-amino-1-(5-phospho-D-ribosyl)imidazole + S-Adenosyl-L-methionine → 4-Amino-2-methyl-5-phosphomethylpyrimidine + carbon monoxide + 5-Deoxyadenosine + Formate + 2 H+ + L-methionine | cytosol | - | 1116026.3.4370_16.peg | -
tRNA uracil 4-sulfurtransferase | Adenylyl-[ThiS protein] + S-sulfanylcysteine-[IscS protein] + NADPH ⇌ AMP + HS-[IscS protein] + NADP+ + Thiocarboxy-[ThiS protein] | cytosol | - | 1116026.3.502_21.peg | -
Thiazole synthase | 1-deoxy-D-xylulose 5-phosphate + Iminoglycine + Thiocarboxy-[ThiS protein] ⇌ 2-[(2R,5Z)-2-Carboxy-4-methylthiazol-5(2H)-ylidene]ethyl phosphate + 2 H2O + H+ + [ThiS protein] | cytosol | - | 1116026.3.4366.peg | -
thiazole phosphate synthesis | ATP + L-cysteine + 1-deoxy-D-xylulose 5-phosphate + L-tyrosine → 4-Hydroxy-benzyl alcohol + 4-Methyl-5-(2-phosphoethyl)-thiazole + L-alanine + AMP + CO2 + H2O + H+ + Diphosphate | cytosol | - | (WP_001166230.1 or EC2865200_RS04515) and unknown gene and EC2865200_RS04520 and EC2865200_RS04510 and WP_000144565.1 and unknown gene | -

Subsystem: Thiamine metabolism